SRR9206468.asm1 (Gibbons-Lab/2021_microbiome_course_data): Purine and Pyrimidine Biosynthesis
Organism: an organism or community that the file does not name
28 reactions and 29 genes.
The model file names no subsystems; reactions are grouped by the subsystem or pathway that their identifiers have in BiGG, VMH, KEGG or MetaCyc, so a group may be only a fragment of its pathway.

reaction | equation | compartment | EC | gene rule | PMID
ADSS: Adenylosuccinate synthase | L-Aspartate + GTP + IMP => N6-(1,2-Dicarboxyethyl)-AMP + GDP + 2 H+ + Phosphate | cytosol | 6.3.4.4 | k141_65_26 | -
ADSL1r: Adenylsuccinate lyase | N6-(1,2-Dicarboxyethyl)-AMP <=> AMP + Fumarate | cytosol | 4.3.2.2 | k141_17_42 | -
ADSL2r: Adenylosuccinate lyase | (S)-2-[5-Amino-1-(5-phospho-D-ribosyl)imidazole-4-carboxamido]succinate <=> 5-Amino-1-(5-Phospho-D-ribosyl)imidazole-4-carboxamide + Fumarate | cytosol | 4.3.2.2 | k141_17_42 | -
AICART: Phosphoribosylaminoimidazolecarboxamide formyltransferase | 10-Formyltetrahydrofolate + 5-Amino-1-(5-Phospho-D-ribosyl)imidazole-4-carboxamide <=> 5-Formamido-1-(5-phospho-D-ribosyl)imidazole-4-carboxamide + 5,6,7,8-Tetrahydrofolate | cytosol | 2.1.2.3 | k141_109_12 or k141_153_72 | -
IMPC: IMP cyclohydrolase | H2O + IMP <=> 5-Formamido-1-(5-phospho-D-ribosyl)imidazole-4-carboxamide | cytosol | 2.1.2.3, 3.5.4.10 | k141_109_12 or k141_153_72 | -
GARFT: Phosphoribosylglycinamide formyltransferase | 10-Formyltetrahydrofolate + N1-(5-Phospho-D-ribosyl)glycinamide <=> N2-Formyl-N1-(5-phospho-D-ribosyl)glycinamide + H+ + 5,6,7,8-Tetrahydrofolate | cytosol | 2.1.2.2 | k141_102_76 or k141_16_16 or k141_94_88 or k141_99_50 | -
PRFGS: Phosphoribosylformylglycinamidine synthase | ATP + N2-Formyl-N1-(5-phospho-D-ribosyl)glycinamide + L-Glutamine + H2O => ADP + 2-(Formamido)-N1-(5-phospho-D-ribosyl)acetamidine + L-Glutamate + 2 H+ + Phosphate | cytosol | 6.3.5.3 | k141_127_17 | -
PRAIS: Phosphoribosylaminoimidazole synthase | ATP + 2-(Formamido)-N1-(5-phospho-D-ribosyl)acetamidine => ADP + 5-amino-1-(5-phospho-D-ribosyl)imidazole + H+ + Phosphate | cytosol | 6.3.3.1 | k141_16_16 | -
AIRC2: Phosphoribosylaminoimidazole carboxylase | 5-amino-1-(5-phospho-D-ribosyl)imidazole + ATP + Bicarbonate => 5-phosphoribosyl-5-carboxyaminoimidazole + ADP + H+ + Phosphate | cytosol | 6.3.4.18 | k141_102_76 or k141_28_51 | -
AIRC3: Phosphoribosylaminoimidazole carboxylase (mutase rxn) | 5-amino-1-(5-phospho-D-ribosyl)imidazole-4-carboxylate <=> 5-phosphoribosyl-5-carboxyaminoimidazole | cytosol | 5.4.99.18 | k141_28_51 | -
DHORDfum: Fumarate dependent DHORD | (S)-Dihydroorotate + Fumarate => Orotate + Succinate | cytosol | 1.3.98.1 | k141_87_37 or k141_99_23 | -
ORPT: Orotate phosphoribosyltransferase | Orotidine 5'-phosphate + Diphosphate <=> Orotate + 5-Phospho-alpha-D-ribose 1-diphosphate | cytosol | 2.4.2.10 | k141_29_41 | -
GLUPRT: Glutamine phosphoribosyldiphosphate amidotransferase | L-Glutamine + H2O + 5-Phospho-alpha-D-ribose 1-diphosphate => L-Glutamate + Diphosphate + 5-Phospho-beta-D-ribosylamine | cytosol | 2.4.2.14 | k141_118_15 or k141_153_39 | -
PRAGSr: Phosphoribosylglycinamide synthase | ATP + Glycine + 5-Phospho-beta-D-ribosylamine <=> ADP + N1-(5-Phospho-D-ribosyl)glycinamide + H+ + Phosphate | cytosol | 6.3.4.13 | k141_16_16 | -
GART: GAR transformylase-T | ATP + Formate + N1-(5-Phospho-D-ribosyl)glycinamide => ADP + N2-Formyl-N1-(5-phospho-D-ribosyl)glycinamide + H+ + Phosphate | cytosol | 2.1.2.- | k141_102_76 or k141_94_88 | -
ASPCT: Aspartate carbamoyltransferase | L-Aspartate + Carbamoyl phosphate => N-Carbamoyl-L-aspartate + H+ + Phosphate | cytosol | 2.1.3.2 | k141_102_53 or k141_153_37 or (k141_102_53 and k141_112_30) | -
DHORTS: Dihydroorotase | (S)-Dihydroorotate + H2O <=> N-Carbamoyl-L-aspartate + H+ | cytosol | 3.5.2.3 | k141_112_30 or k141_153_37 | -
CTPS2: CTP synthase (glutamine) | ATP + L-Glutamine + H2O + UTP => ADP + CTP + L-Glutamate + 2 H+ + Phosphate | cytosol | 6.3.4.2 | k141_153_4 | -
DHORD2: Dihydoorotic acid dehydrogenase (quinone8) | (S)-Dihydroorotate + Ubiquinone-8 => Orotate + Ubiquinol-8 | cytosol | - | k141_87_36 or (k141_87_36 and k141_87_37) | -
DHORD5: Dihydroorotic acid (menaquinone-8) | (S)-Dihydroorotate + Menaquinone 8 => Menaquinol 8 + Orotate | cytosol | - | k141_87_36 and k141_87_37 | -
DHORDi: Dihydoorotic acid dehydrogenase  irreversible | (S)-Dihydroorotate + O2 => Hydrogen peroxide + Orotate | cytosol | 1.3.99.11 | k141_87_37 or (k141_87_36 and k141_87_37) | -
IMPD: IMP dehydrogenase | H2O + IMP + NAD+ => H+ + NADH + Xanthosine 5'-phosphate | cytosol | 1.1.1.205 | k141_92_35 | -
GMPS: GMP synthase | ATP + Ammonium + Xanthosine 5'-phosphate => AMP + GMP + 2 H+ + Diphosphate | cytosol | 6.3.5.2 | k141_114_10 or k141_57_12 | -
GK2: Guanylate kinase  GMPdATP | DATP + GMP <=> DADP + GDP | cytosol | 2.7.4.8 | k141_69_156 | -
GMPS2: GMP synthase | ATP + L-Glutamine + H2O + Xanthosine 5'-phosphate => AMP + L-Glutamate + GMP + 2 H+ + Diphosphate | cytosol | 6.3.5.2 | k141_114_10 or k141_57_12 | -
OMPDC: Orotidine-5'-phosphate decarboxylase | H+ + Orotidine 5'-phosphate => CO2 + UMP | cytosol | 4.1.1.23 | k141_60_22 | -
PRASCSi: Phosphoribosylaminoimidazolesuccinocarboxamide synthase | 5-amino-1-(5-phospho-D-ribosyl)imidazole-4-carboxylate + L-Aspartate + ATP => (S)-2-[5-Amino-1-(5-phospho-D-ribosyl)imidazole-4-carboxamido]succinate + ADP + H+ + Phosphate | cytosol | 6.3.2.6 | k141_60_14 | -
YUMPS: YUMP synthetase | Alpha-D-Ribose 5-phosphate + Uracil <=> H2O + Pseudouridine 5 phosphate | cytosol | - | k141_74_13 or (k141_17_41 and k141_29_22) | -